AGORA2 Lactobacillus amylovorus GRL 1112: Starch and sucrose metabolism
Organism: Lactobacillus amylovorus GRL 1112
22 reactions and 12 genes.
Reactions are grouped by the subsystem they have in other AGORA2 strains.

- 8 H2O + starch, structure 1 (1,6-{7[1,4-Glc], 4[1,4-Glc]}) => 8 D-glucose + starch, structure 2 (1,6-{2[1,4-Glc], [1,4-Glc]}) in the extracellular. Alpha-Amylase, Extracellular (Strch1 -> Strch2), no gene assigned.
- H2O + starch, structure 2 (1,6-{2[1,4-Glc], [1,4-Glc]}) => D-glucose + Maltose in the extracellular. Oligo-1, 6-Glucosidase (Strch2 ->Strch3), Extracellular, no gene assigned.
- cellobiose + H2O => 2 D-glucose in the cytoplasm. 1,4-beta-D-Glucan glucohydrolase (EC 3.2.1.21), encoded by g.3001.peg.2031 or g.3001.peg.2011.
- H2O + alpha-Methyl-D-glucoside <=> D-glucose + methanol in the cytoplasm. beta-glucosidase (methyl-alpha-D-glucoside) (EC 3.2.1.21), encoded by g.3001.peg.2031 or g.3001.peg.2011.
- H2O + beta-Methylglucoside <=> D-glucose + methanol in the cytoplasm. beta-glucosidase (EC 3.2.1.21), encoded by g.3001.peg.2031 or g.3001.peg.2011.
- Maltose + phosphate <=> beta D-Glucose 1-phosphate + D-glucose in the cytoplasm. Maltose phosphorylase (EC 2.4.1.8), encoded by g.3001.peg.1673 and g.3001.peg.1673.
- phosphate + Trehalose <=> beta D-Glucose 1-phosphate + D-glucose in the cytoplasm. alpha,alpha-Trehalose:orthophosphate beta-D-glucosyltransferase (EC 2.4.1.64), encoded by g.3001.peg.1673 and g.3001.peg.1673.
- Dextrin + 5 H2O => 6 D-glucose in the cytoplasm. Maltodextrin glucosidase (dextrin) (EC 3.2.1.20), encoded by g.3001.peg.1337.
- H2O + Sucrose 6-phosphate => D-Fructose + D-Glucose 6-phosphate in the cytoplasm. beta-fructofuranosidase (EC 3.2.1.26), encoded by g.3001.peg.1433 or g.3001.peg.711.
- ADP alpha-D-glucoside(2-) => ADP + Glycogen + H+ in the cytoplasm. glycogen synthase (ADPGlc) (EC 2.4.1.21), encoded by g.3001.peg.1382.
- Glycogen + phosphate => D-Glucose 1-phosphate in the cytoplasm. glycogen phosphorylase, encoded by g.3001.peg.1437.
- 3-Phospho-D-glyceroyl phosphate + D-Glucose 1-phosphate <=> 3-Phospho-D-glycerate + Alpha-D-Glucose 1,6-bisphosphate in the cytoplasm. 3 phospho D glyceroyl phosphate alpha D glucose 1 phosphate 6 phosphotransferase, encoded by g.3001.peg.2079.
- H2O + Isomaltose, Brachiose => 2 D-glucose in the cytoplasm. Isomaltose 6-alpha-D-glucanohydrolase (EC 3.2.1.10), encoded by g.3001.peg.1337.
- H2O + Maltose 6-phosphate => D-Glucose 6-phosphate + D-glucose in the cytoplasm. maltose-6-phosphate hydrolase (EC 3.2.1.122), encoded by g.3001.peg.344.
- H2O + maltoheptaose => D-glucose + Maltohexaose in the cytoplasm. Maltodextrin glucosidase (maltoheptaose) (EC 3.2.1.1), encoded by g.3001.peg.1337.
- H2O + Maltohexaose => D-glucose + maltopentaose in the cytoplasm. Maltodextrin glucosidase (maltohexaose) (EC 3.2.1.1), encoded by g.3001.peg.1337.
- H2O + maltopentaose => D-glucose + Maltotetraose in the cytoplasm. Maltodextrin glucosidase (maltopentaose) (EC 3.2.1.1), encoded by g.3001.peg.1337.
- H2O + Maltotetraose => D-glucose + maltotriose in the cytoplasm. Maltodextrin glucosidase (maltotetraose) (EC 3.2.1.1), encoded by g.3001.peg.1337.
- H2O + maltotriose => D-glucose + Maltose in the cytoplasm. Maltodextrin Glucosidase (Maltotriose) (EC 3.2.1.20), encoded by g.3001.peg.1337.
- H2O + Maltose => 2 D-glucose in the cytoplasm. Alpha-Glucosidase (EC 3.2.1.20), encoded by g.3001.peg.1337 or g.3001.peg.624.
- Acetyl-CoA + Maltose <=> Acetyl-maltose + CoA in the cytoplasm. maltose O-acetyltransferase (EC 2.3.1.79), encoded by g.3001.peg.1015.
- H2O + alpha,alpha-Trehalose 6-phosphate => D-Glucose 6-phosphate + D-glucose in the cytoplasm. trehalose-6-phosphate hydrolase (EC 3.2.1.93), no gene assigned.